alpha-tomatine degradation in an organism or community that the file does not name
Subsystem of MAGs_co_7478 (ParkinsonLab/ChickenGIT_modeling), a genome-scale metabolic model of an organism or community that the file does not name. It holds 15 reactions and 1 gene.

1. cellobiose glucohydrolase (rxn00020_c0), EC 3.2.1.21
   H2O + CELB => 2 beta-D-Glucose  (cytosol)
   Genes: MAGs_co_7478_fna198_161_2110

2. cellobiose glucohydrolase (rxn00222_c0), EC 3.2.1.21
   H2O + CELB => 2 D-Glucose  (cytosol)
   Genes: MAGs_co_7478_fna198_161_2110

3. beta-glucosidase (methyl-alpha-D-glucoside) (rxn09978_c0), EC 3.2.1.21
   H2O + alpha-Methyl-D-glucoside <=> D-Glucose + Methanol  (cytosol)
   Genes: MAGs_co_7478_fna198_161_2110

4. beta-glucosidase (rxn09979_c0), EC 3.2.1.21
   H2O + beta-Methylglucoside <=> D-Glucose + Methanol  (cytosol)
   Genes: MAGs_co_7478_fna198_161_2110

5. beta-D-Glucosyl-2-coumarinate glucohydrolase (rxn03402_c0), EC 3.2.1.21
   H2O + beta-D-Glucosyl-2-coumarinate => D-Glucose + 2-Coumarinate  (cytosol)
   Genes: MAGs_co_7478_fna198_161_2110

6. D-Glucoside glucohydrolase (rxn06403_c0), EC 3.2.1.21
   H2O + D-Glucoside => D-Glucose + ROH  (cytosol)
   Genes: MAGs_co_7478_fna198_161_2110

7. Cyanoglycoside glucohydrolase (rxn06823_c0), EC 3.2.1.21
   H2O + Cyanoglycoside => D-Glucose + Cyanohydrin  (cytosol)
   Genes: MAGs_co_7478_fna198_161_2110

8. cellobiose glucohydrolase (rxn15007_c0), EC 3.2.1.21
   H2O + beta-Cellobiose => 2 beta-D-Glucose  (cytosol)
   Genes: MAGs_co_7478_fna198_161_2110

9. cellobiose glucohydrolase (rxn15033_c0), EC 3.2.1.21
   H2O + alpha-Cellobiose => 2 ALPHA-D-GLUCOSE  (cytosol)
   Genes: MAGs_co_7478_fna198_161_2110

10. Cyanoglycoside glucohydrolase (rxn15501_c0), EC 3.2.1.21
   H2O + Cyanoglycoside => beta-D-Glucose + Cyanohydrin  (cytosol)
   Genes: MAGs_co_7478_fna198_161_2110

11. Cyanoglycoside glucohydrolase (rxn15502_c0), EC 3.2.1.21
   H2O + Cyanoglycoside => Cyanohydrin + ALPHA-D-GLUCOSE  (cytosol)
   Genes: MAGs_co_7478_fna198_161_2110

12. beta-D-Glucosyl-2-coumarinate glucohydrolase (rxn15505_c0), EC 3.2.1.21
   H2O + beta-D-Glucosyl-2-coumarinate => beta-D-Glucose + 2-Coumarinate  (cytosol)
   Genes: MAGs_co_7478_fna198_161_2110

13. beta-D-Glucosyl-2-coumarinate glucohydrolase (rxn15506_c0), EC 3.2.1.21
   H2O + beta-D-Glucosyl-2-coumarinate => 2-Coumarinate + ALPHA-D-GLUCOSE  (cytosol)
   Genes: MAGs_co_7478_fna198_161_2110

14. 1,4-beta-D-Glucan glucohydrolase (rxn15575_c0), EC 3.2.1.21
   H2O + Cellulose => beta-D-Glucose  (cytosol)
   Genes: MAGs_co_7478_fna198_161_2110

15. Extracellular cellulose degradation (rxn90112_c0), EC 3.2.1.21
   499 H2O + Cellulose-e0 => 500 D-Glucose  (extracellular space)
   Genes: MAGs_co_7478_fna198_161_2110